One subsystem of KBase model GCF_000455605.1, a genome-scale metabolic model of Flavobacterium indicum GPTSA100-9 = DSM 17447: 7 reactions and 7 genes.
The model file names no subsystems; reactions are grouped by the subsystem or pathway that their identifiers have in BiGG, VMH, KEGG or MetaCyc, so a group may be only a fragment of its pathway.

1. pyridoxine 5'-phosphate synthase, EC 2.6.99.2
   1-deoxy-D-xylulose5-phosphate + 3-Amino-2-oxopropyl phosphate => 2 H2O + Phosphate + H+ + Pyridoxine phosphate  (cytosol)
   Genes: KQS_RS01920

2. Pyridoxine 5-phosphate:oxygen oxidoreductase (deaminating), EC 1.4.3.5
   O2 + Pyridoxine phosphate => Pyridoxal phosphate + H2O2  (cytosol)
   Genes: KQS_RS07125

3. D-erythrose 4-phosphate:NAD+ oxidoreductase, EC 1.2.1.72
   H2O + NAD + D-Erythrose4-phosphate => NADH + 2 H+ + 4-Phosphoerythronate  (cytosol)
   Genes: KQS_RS06615 and KQS_RS10110 and KQS_RS10545

4. Pyridoxamine-5'-phosphate:oxygen oxidoreductase (deaminating), EC 1.4.3.5
   H2O + O2 + Pyridoxamine phosphate => NH3 + Pyridoxal phosphate + H2O2  (cytosol)
   Genes: KQS_RS07125

5. NAD-dependent threonine 4-phosphate dehydrogenase, EC 1.1.1.262
   NAD + 4-(Phosphonooxy)-threonine <=> NADH + H+ + 2-Amino-3-oxo-4-phosphonooxybutyrate  (cytosol)
   Genes: KQS_RS12770

6. O-Phospho-4-hydroxy-L-threonine:2-oxoglutarate aminotransferase, EC 2.6.1.52
   2-Oxoglutarate + 4-(Phosphonooxy)-threonine <=> L-Glutamate + 2-Oxo-3-hydroxy-4-phosphobutanoate  (cytosol)
   Genes: KQS_RS09080

7. Pyridoxal 5-phosphate synthase
   L-Glutamine + Glyceraldehyde3-phosphate + D-Ribulose5-phosphate => 3 H2O + Phosphate + Pyridoxal phosphate + L-Glutamate + H+  (cytosol)

Subsystem: Vitamin B6 metabolism